Escherichia coli str. K-12 substr. MG1655 (flamholz/carboxecoli), a genome-scale metabolic model of Escherichia coli str. K-12 substr. MG1655: subsystems with one or two reactions

- ATP + H2O -> ADP + H+ + Phosphate in the cytosol. ATP maintenance requirement (EC 3.6.1.15, 3.6.1.3, 3.6.1.5, 3.6.1.8, 3.6.3.1, 3.6.3.10, 3.6.3.11, 3.6.3.12, 3.6.3.14, 3.6.3.15, 3.6.3.16, 3.6.3.17, 3.6.3.18, 3.6.3.19, 3.6.3.2, 3.6.3.20, 3.6.3.21, 3.6.3.22, 3.6.3.23, 3.6.3.24, 3.6.3.25, 3.6.3.26, 3.6.3.27, 3.6.3.28, 3.6.3.29, 3.6.3.3, 3.6.3.30, 3.6.3.31, 3.6.3.32, 3.6.3.33, 3.6.3.34, 3.6.3.35, 3.6.3.36, 3.6.3.37, 3.6.3.38, 3.6.3.39, 3.6.3.4, 3.6.3.40, 3.6.3.41, 3.6.3.42, 3.6.3.43, 3.6.3.44, 3.6.3.46, 3.6.3.47, 3.6.3.48, 3.6.3.49, 3.6.3.5, 3.6.3.50, 3.6.3.51, 3.6.3.52, 3.6.3.53, 3.6.3.54, 3.6.3.6, 3.6.3.7, 3.6.3.8, 3.6.3.9, 3.6.4.1, 3.6.4.10, 3.6.4.11, 3.6.4.12, 3.6.4.13, 3.6.4.2, 3.6.4.3, 3.6.4.4, 3.6.4.5, 3.6.4.6, 3.6.4.7, 3.6.4.8, 3.6.4.9), no gene assigned.
Subsystem: Biomass and maintenance functions

- Ammonium [extracellular space] <-> Ammonium [cytosol]. Ammonia reversible transport, encoded by amtB (can also be spontaneous).
- H+ [extracellular space] + Phosphate [extracellular space] <-> H+ [cytosol] + Phosphate [cytosol]. Phosphate reversible transport via symport, encoded by pitB or pitA.
Subsystem: Inorganic Ion Transport and Metabolism